# Biosynthesis of cofactors - Spirosoma sp. KCTC 42546 (part 2 of 2)
KEGG pathway spik01240
Organism: Spirosoma sp. KCTC 42546 (Prokaryotes > Bacteria > Bacteroidota > Spirosoma)
Derived from the reference map by orthology, which does not show that the pathway is active here.
Only part of this genome's gene assignments is listed here.

Heme biosynthesis, bacteria, glutamyl-tRNA => coproporphyrin III => heme (module M00926, partly present):
Step 8: Coproporphyrin III => Fe-coproporphyrin III. Fe-coproporphyrin III + 2 H+ <=> Coproporphyrin III + Fe2+ (R11329, EC 4.99.1.9). Catalysed by protoporphyrin/coproporphyrin ferrochelatase: EXU85_09155.
Step 9: Fe-coproporphyrin III => Heme. Reaction R11522.

Menaquinone biosynthesis, chorismate (+ polyprenyl-PP) => menaquinol (module M00116, partly present):
Step 1: Chorismate <=> Isochorismate. Reaction R01717.
Step 2: Isochorismate => 2-Succinyl-5-enolpyruvyl-6-hydroxy-3-cyclohexene-1-carboxylate. Isochorismate + 2-Oxoglutarate <=> 2-Succinyl-5-enolpyruvyl-6-hydroxy-3-cyclohexene-1-carboxylate + CO2 (R08165, EC 2.2.1.9). Catalysed by 2-succinyl-5-enolpyruvyl-6-hydroxy-3-cyclohexene-1-carboxylate synthase: menD (EXU85_16930).
Step 3: 2-Succinyl-5-enolpyruvyl-6-hydroxy-3-cyclohexene-1-carboxylate => (1R,6R)-6-Hydroxy-2-succinylcyclohexa-2,4-diene-1-carboxylate. Reaction R08166.
Step 4: (1R,6R)-6-Hydroxy-2-succinylcyclohexa-2,4-diene-1-carboxylate => 2-Succinylbenzoate. 2-Succinylbenzoate + H2O <=> (1R,6R)-6-Hydroxy-2-succinylcyclohexa-2,4-diene-1-carboxylate (R04031, EC 4.2.1.113). Catalysed by o-succinylbenzoate synthase: EXU85_16025.
Step 5: 2-Succinylbenzoate => 2-Succinylbenzoyl-CoA. ATP + 2-Succinylbenzoate + CoA <=> AMP + Diphosphate + 2-Succinylbenzoyl-CoA (R04030, EC 6.2.1.26). Catalysed by o-succinylbenzoate---CoA ligase: EXU85_17905.
Step 6: 2-Succinylbenzoyl-CoA => 1,4-Dihydroxy-2-naphthoyl-CoA. 2-Succinylbenzoyl-CoA <=> 1,4-Dihydroxy-2-naphthoyl-CoA + H2O (R07263, EC 4.1.3.36). Catalysed by naphthoate synthase: menB (EXU85_17890).
Step 7: 1,4-Dihydroxy-2-naphthoyl-CoA => 1,4-Dihydroxy-2-naphthoate. 1,4-Dihydroxy-2-naphthoyl-CoA + H2O <=> 1,4-Dihydroxy-2-naphthoate + CoA (R07262, EC 3.1.2.28). Catalysed by 1,4-dihydroxy-2-naphthoyl-CoA hydrolase: EXU85_20110.
Step 8: 1,4-Dihydroxy-2-naphthoate + all-trans-Polyprenyl diphosphate => Demethylmenaquinol. all-trans-Polyprenyl diphosphate + 1,4-Dihydroxy-2-naphthoate <=> Demethylmenaquinol + Diphosphate + CO2 (R10757, EC 2.5.1.74). Catalysed by 1,4-dihydroxy-2-naphthoate polyprenyltransferase: EXU85_30450.
Step 9: Demethylmenaquinol => Menaquinol. Demethylmenaquinol + S-Adenosyl-L-methionine <=> Menaquinol + S-Adenosyl-L-homocysteine (R09736, EC 2.1.1.163). Catalysed by demethylmenaquinone methyltransferase / 2-methoxy-6-polyprenyl-1,4-benzoquinol methylase: ubiE (EXU85_03885).

Siroheme biosynthesis, glutamyl-tRNA => siroheme (module M00846, partly present):
Step 1: L-Glutamyl-tRNA(Glu) => (S)-4-Amino-5-oxopentanoate. Reaction R04109 (EXU85_07335), as in step 2 of module M00121.
Step 2: (S)-4-Amino-5-oxopentanoate => 5-Aminolevulinate. Reaction R02272 (hemL), as in step 3 of module M00121.
Step 3: 5-Aminolevulinate => Porphobilinogen. Reaction R00036 (hemB), as in step 4 of module M00121.
Step 4: Porphobilinogen => Hydroxymethylbilane. Reaction R00084 (hemC), as in step 5 of module M00121.
Step 5: Hydroxymethylbilane => Uroporphyrinogen III. Reaction R03165 (EXU85_07665), as in step 6 of module M00121.
Step 6: Uroporphyrinogen III => Precorrin 2. 2 S-Adenosyl-L-methionine + Uroporphyrinogen III <=> 2 S-Adenosyl-L-homocysteine + Precorrin 2 (R03194, EC 2.1.1.107). Catalysed by uroporphyrin-III C-methyltransferase: cobA (EXU85_16105), cobA (EXU85_35190).
Step 7: Precorrin 2 => Sirohydrochlorin. Precorrin 2 + NAD+ <=> Sirohydrochlorin + NADH + H+ (R03947, EC 1.3.1.76). Catalysed by precorrin-2 dehydrogenase: EXU85_23875.
Step 8: Sirohydrochlorin => Siroheme. Reaction R02864.

De novo pyrimidine biosynthesis, glutamine (+ PRPP) => UMP (module M00051, partly present):
Step 1: L-Glutamine => Carbamoyl phosphate. 2 ATP + L-Glutamine + HCO3- + H2O <=> 2 ADP + Orthophosphate + L-Glutamate + Carbamoyl phosphate (R00575, EC 6.3.5.5). Catalysed by carbamoyl-phosphate synthase large subunit: carB (EXU85_33125); carbamoyl-phosphate synthase small subunit: carA (EXU85_01665).
Step 2: Carbamoyl phosphate => N-Carbamoyl-L-aspartate. Carbamoyl phosphate + L-Aspartate <=> Orthophosphate + N-Carbamoyl-L-aspartate (R01397, EC 2.1.3.2). Catalysed by aspartate carbamoyltransferase catalytic subunit: EXU85_28160.
Step 3: N-Carbamoyl-L-aspartate => (S)-Dihydroorotate. (S)-Dihydroorotate + H2O <=> N-Carbamoyl-L-aspartate (R01993, EC 3.5.2.3). Catalysed by dihydroorotase: EXU85_12035, EXU85_30665, EXU85_32965.
Step 4: (S)-Dihydroorotate => Orotate. (S)-Dihydroorotate + Quinone <=> Orotate + Hydroquinone (R01868, EC 1.3.5.2). Catalysed by dihydroorotate dehydrogenase: EXU85_02070.
Step 5: Orotate + 5-Phospho-alpha-D-ribose 1-diphosphate => Orotidine 5'-phosphate. Orotidine 5'-phosphate + Diphosphate <=> Orotate + 5-Phospho-alpha-D-ribose 1-diphosphate (R01870, EC 2.4.2.10). Catalysed by orotate phosphoribosyltransferase: EXU85_12055.
Step 6: Orotidine 5'-phosphate => UMP. Orotidine 5'-phosphate <=> UMP + CO2 (R00965, EC 4.1.1.23). Catalysed by orotidine-5'-phosphate decarboxylase: pyrF (EXU85_07525).

Ascorbate biosynthesis, animals, glucose-1P => ascorbate (module M00129, partly present):
Step 1: D-Glucose 1-phosphate => UDP-glucose. UTP + D-Glucose 1-phosphate <=> Diphosphate + UDP-glucose (R00289, EC 2.7.7.9). Catalysed by UTP--glucose-1-phosphate uridylyltransferase: galU (EXU85_05950), EXU85_21675.
Step 2: UDP-glucose => UDP-glucuronate. UDP-glucose + H2O + 2 NAD+ <=> UDP-glucuronate + 2 NADH + 2 H+ (R00286, EC 1.1.1.22). Catalysed by UDPglucose 6-dehydrogenase: EXU85_27835.
Step 3: UDP-glucuronate => beta-D-Glucuronoside. Reaction R01383.
Step 4: beta-D-Glucuronoside => D-Glucuronate. H2O + beta-D-Glucuronoside <=> D-Glucuronate + Alcohol (R01478, EC 3.2.1.31). Catalysed by beta-glucuronidase: EXU85_34135.
Step 5: D-Glucuronate => L-Gulonate. Reaction R01481.
Step 6: L-Gulonate => L-Gulono-1,4-lactone. L-Gulono-1,4-lactone + H2O <=> L-Gulonate (R02933, EC 3.1.1.17). Catalysed by gluconolactonase: EXU85_00350, EXU85_07790, EXU85_26400, EXU85_30380.
Step 7: L-Gulono-1,4-lactone => Ascorbate. Reaction R03184 then R00647 or R10053.

Coenzyme M biosynthesis (module M00358, partly present):
Step 1: Phosphoenolpyruvate => (2R)-O-Phospho-3-sulfolactate. (2R)-O-Phospho-3-sulfolactate <=> Sulfite + Phosphoenolpyruvate (R07476, EC 4.4.1.19). Catalysed by phosphosulfolactate synthase: EXU85_09435.
Step 2: (2R)-O-Phospho-3-sulfolactate => (2R)-3-Sulfolactate. (2R)-O-Phospho-3-sulfolactate + H2O <=> (2R)-3-Sulfolactate + Orthophosphate (R05789, EC 3.1.3.71). Catalysed by 2-phosphosulfolactate phosphatase: EXU85_05560.
Step 3: (2R)-3-Sulfolactate => 3-Sulfopyruvate. (2R)-3-Sulfolactate + NAD+ <=> 3-Sulfopyruvate + NADH + H+ (R07136, EC 1.1.1.337). Catalysed by L-2-hydroxycarboxylate dehydrogenase (NAD+): EXU85_28470.
Step 4: 3-Sulfopyruvate => Sulfoacetaldehyde. Reaction R05774.
Step 5: Sulfoacetaldehyde => Coenzyme M. Reaction R09153.

C1-unit interconversion, prokaryotes (module M00140, partly present):
Step 1: Tetrahydrofolate => 5,10-Methylenetetrahydrofolate. 5,10-Methylenetetrahydrofolate + Glycine + H2O <=> Tetrahydrofolate + L-Serine (R00945, EC 2.1.2.1). Catalysed by glycine hydroxymethyltransferase: EXU85_32815.
Step 2: 5,10-Methylenetetrahydrofolate <=> 5,10-Methenyltetrahydrofolate. 5,10-Methylenetetrahydrofolate + NADP+ <=> 5,10-Methenyltetrahydrofolate + NADPH (R01220, EC 1.5.1.5). Catalysed by methylenetetrahydrofolate dehydrogenase (NADP+) / methenyltetrahydrofolate cyclohydrolase: EXU85_12495.
Step 3: 5,10-Methenyltetrahydrofolate <=> 10-Formyltetrahydrofolate. 5,10-Methenyltetrahydrofolate + H2O <=> 10-Formyltetrahydrofolate + H+ (R01655, EC 3.5.4.9). Catalysed by methylenetetrahydrofolate dehydrogenase (NADP+) / methenyltetrahydrofolate cyclohydrolase: EXU85_12495.
Step 4: 10-Formyltetrahydrofolate => Tetrahydrofolate. Reaction R00943.

Pantothenate biosynthesis, valine/L-aspartate => pantothenate (module M00119, partly present):
Step 1: L-Valine <=> 3-Methyl-2-oxobutanoic acid. L-Valine + 2-Oxoglutarate <=> 3-Methyl-2-oxobutanoic acid + L-Glutamate (R01214, EC 2.6.1.42). Catalysed by branched-chain amino acid aminotransferase: EXU85_15250.
Step 2: 3-Methyl-2-oxobutanoic acid => 2-Dehydropantoate. 5,10-Methylenetetrahydrofolate + 3-Methyl-2-oxobutanoic acid + H2O <=> Tetrahydrofolate + 2-Dehydropantoate (R01226, EC 2.1.2.11). Catalysed by 3-methyl-2-oxobutanoate hydroxymethyltransferase: panB (EXU85_05625).
Step 3: 2-Dehydropantoate => (R)-Pantoate. Reaction R02472.
Step 4: New starting compound: L-Aspartate => beta-Alanine. Reaction R00489.
Step 5: (R)-Pantoate + beta-Alanine => Pantothenate. ATP + (R)-Pantoate + beta-Alanine <=> AMP + Diphosphate + Pantothenate (R02473, EC 6.3.2.1). Catalysed by pantoate--beta-alanine ligase: EXU85_29185.

Thiamine biosynthesis, archaea, AIR (+ NAD+) => TMP/TPP (module M00896, partly present):
Step 1: Glycine + NAD+ => ADP-5-ethyl-4-methylthiazole-2-carboxylate. Reaction R12026.
Step 2: ADP-5-ethyl-4-methylthiazole-2-carboxylate => 2-(2-Carboxy-4-methylthiazol-5-yl)ethyl phosphate. Reaction R10711.
Step 3: New starting compound: Aminoimidazole ribotide => 4-Amino-2-methyl-5-(phosphooxymethyl)pyrimidine. Reaction R03472.
Step 4: 4-Amino-2-methyl-5-(phosphooxymethyl)pyrimidine => 4-Amino-5-hydroxymethyl-2-methylpyrimidine diphosphate. ATP + 4-Amino-2-methyl-5-(phosphooxymethyl)pyrimidine <=> ADP + 4-Amino-5-hydroxymethyl-2-methylpyrimidine diphosphate (R04509, EC 2.7.4.7). Catalysed by hydroxymethylpyrimidine/phosphomethylpyrimidine kinase: thiD (EXU85_27070).
Step 5: 4-Amino-5-hydroxymethyl-2-methylpyrimidine diphosphate + 2-(2-Carboxy-4-methylthiazol-5-yl)ethyl phosphate => Thiamin monophosphate. 4-Amino-5-hydroxymethyl-2-methylpyrimidine diphosphate + 2-(2-Carboxy-4-methylthiazol-5-yl)ethyl phosphate <=> Thiamin monophosphate + Diphosphate + CO2 (R10712, EC 2.5.1.3). Catalysed by thiamine-phosphate pyrophosphorylase: thiE (EXU85_27065).
Step 6: Thiamin monophosphate => Thiamin diphosphate. ATP + Thiamin monophosphate <=> ADP + Thiamin diphosphate (R00617, EC 2.7.4.16). Catalysed by thiamine-monophosphate kinase: thiL (EXU85_33110).

Further reactions:
- 2-Methoxy-6-all-trans-polyprenyl-1,4-benzoquinol => 5-Methoxy-2-methyl-3-(all-trans-polyprenyl)benzene-1,4-diol. S-Adenosyl-L-methionine + 2-Methoxy-6-all-trans-polyprenyl-1,4-benzoquinol <=> S-Adenosyl-L-homocysteine + 5-Methoxy-2-methyl-3-(all-trans-polyprenyl)benzene-1,4-diol (R09737, EC 2.1.1.201). Catalysed by demethylmenaquinone methyltransferase / 2-methoxy-6-polyprenyl-1,4-benzoquinol methylase: ubiE.
- Cob(II)yrinate a,c diamide => Adenosyl cobyrinate a,c diamide. 2 ATP + 2 Cob(II)yrinate a,c diamide + [Reduced NADPH---hemoprotein reductase] <=> 2 Triphosphate + 2 Adenosyl cobyrinate a,c diamide + [Oxidized NADPH---hemoprotein reductase] (R12184, EC 2.5.1.17). Catalysed by cob(I)alamin adenosyltransferase: EXU85_15255.
- 3-Hydroxy-L-kynurenine => 3-Hydroxyanthranilate. 3-Hydroxy-L-kynurenine + H2O <=> 3-Hydroxyanthranilate + L-Alanine (R02668, EC 3.7.1.3). Catalysed by kynureninase: kynU (EXU85_12445).
- Glycine => Iminoglycine. Glycine + Oxygen <=> Iminoglycine + Hydrogen peroxide (R07463, EC 1.4.3.19). Catalysed by glycine oxidase: EXU85_25000.
- D-Fructose 6-phosphate => D-Mannose 6-phosphate. D-Mannose 6-phosphate <=> D-Fructose 6-phosphate (R00772, EC 5.3.1.8). Catalysed by mannose-6-phosphate isomerase: EXU85_06305.
- 2-Oxo-3-hydroxy-4-phosphobutanoate <=> O-Phospho-4-hydroxy-L-threonine. O-Phospho-4-hydroxy-L-threonine + 2-Oxoglutarate <=> 2-Oxo-3-hydroxy-4-phosphobutanoate + L-Glutamate (R05085, EC 2.6.1.52). Catalysed by phosphoserine aminotransferase: EXU85_18490, EXU85_20970.
- 3-Amino-2-oxopropyl phosphate => Pyridoxine phosphate. 3-Amino-2-oxopropyl phosphate + 1-Deoxy-D-xylulose 5-phosphate <=> Pyridoxine phosphate + Orthophosphate + 2 H2O (R05838, EC 2.6.99.2). Catalysed by pyridoxine 5-phosphate synthase: EXU85_32890.
- Pyridoxine phosphate => Pyridoxal phosphate. Pyridoxine phosphate + Oxygen <=> Hydrogen peroxide + Pyridoxal phosphate (R00278, EC 1.4.3.5). Catalysed by pyridoxamine 5'-phosphate oxidase: EXU85_12520, pdxH (EXU85_19705).
- Thiamine => Thiamin diphosphate. ATP + Thiamine <=> AMP + Thiamin diphosphate (R00619, EC 2.7.6.2). Catalysed by thiamine pyrophosphokinase: EXU85_18795.
- 3-Aminopropanal => beta-Alanine. 3-Aminopropanal + NAD+ + H2O <=> beta-Alanine + NADH + H+ (R00904, EC 1.2.1.3). Catalysed by aldehyde dehydrogenase (NAD+): EXU85_17995.
- 8-Amino-7-(carboxyamino)nonanoate => Dethiobiotin. 8-Amino-7-(carboxyamino)nonanoate + ATP <=> Dethiobiotin + ADP + Orthophosphate (R12934, EC 6.3.3.3). Catalysed by dethiobiotin synthetase: bioD.
- Chorismate => 4-Amino-4-deoxychorismate. Chorismate + L-Glutamine <=> 4-Amino-4-deoxychorismate + L-Glutamate (R01716, EC 2.6.1.85). Catalysed by para-aminobenzoate synthetase component I: pabB (EXU85_27670).
- 4-Amino-4-deoxychorismate => 4-Aminobenzoate. 4-Amino-4-deoxychorismate <=> 4-Aminobenzoate + Pyruvate (R05553, EC 4.1.3.38). Catalysed by 4-amino-4-deoxychorismate lyase: EXU85_10285.
- Phylloquinone => Phylloquinol. Phylloquinone + NADH + H+ <=> Phylloquinol + NAD+ (R03816, EC 1.6.5.2). Catalysed by NAD(P)H dehydrogenase (quinone): EXU85_09030, EXU85_29150.
- Heme => Heme O. Heme + H2O + trans,trans-Farnesyl diphosphate <=> Heme O + Diphosphate (R07411, EC 2.5.1.141). Catalysed by heme o synthase: cyoE (EXU85_01320).
- Heme O => Heme A. Heme O + H2O + 2 Acceptor <=> Heme A + 2 Reduced acceptor (R07412, EC 1.17.99.9). Catalysed by heme a synthase: EXU85_01315.
- GTP => 7,8-Dihydroneopterin 3'-triphosphate. GTP + H2O <=> 7,8-Dihydroneopterin 3'-triphosphate + Formate (R00424, EC 3.5.4.16). Catalysed by GTP cyclohydrolase IA: folE.
- 7,8-Dihydroneopterin 3'-triphosphate => 6-Pyruvoyltetrahydropterin. 7,8-Dihydroneopterin 3'-triphosphate <=> 6-Pyruvoyltetrahydropterin + Triphosphate (R04286, EC 4.2.3.12). Catalysed by 6-pyruvoyltetrahydropterin/6-carboxytetrahydropterin synthase: EXU85_11060, EXU85_27765.
- 4-Methyl-5-(2-phosphooxyethyl)thiazole + 4-Amino-5-hydroxymethyl-2-methylpyrimidine diphosphate => Thiamin monophosphate. 4-Amino-5-hydroxymethyl-2-methylpyrimidine diphosphate + 4-Methyl-5-(2-phosphooxyethyl)thiazole <=> Diphosphate + Thiamin monophosphate (R03223, EC 2.5.1.3). Catalysed by thiamine-phosphate pyrophosphorylase: thiE.
- Menaquinone => Menaquinol. Menaquinone + H+ + NADH <=> Menaquinol + NAD+ (R02964, EC 1.6.5.2). Catalysed by NAD(P)H dehydrogenase (quinone): EXU85_09030, EXU85_29150.
- NAD+ => NADP+. ATP + NAD+ <=> ADP + NADP+ (R00104, EC 2.7.1.23). Catalysed by NAD+ kinase: EXU85_09210.
- Dihydrofolate <=> Folate. Dihydrofolate + NAD+ <=> Folate + NADH + H+ (R02235, EC 1.5.1.3). Catalysed by dihydrofolate reductase: EXU85_21060.
- Folate => Tetrahydrofolate. Tetrahydrofolate + 2 NAD+ <=> Folate + 2 NADH + 2 H+ (R00937, EC 1.5.1.3). Catalysed by dihydrofolate reductase: EXU85_21060.
- Tetrahydrofolate <=> THF-L-glutamate. ATP + Tetrahydrofolate + L-Glutamate <=> ADP + Orthophosphate + THF-L-glutamate (R00942, EC 6.3.2.17). Catalysed by dihydrofolate synthase / folylpolyglutamate synthase: EXU85_16920.
- Folate => Tetrahydrofolate. Tetrahydrofolate + 2 NADP+ <=> Folate + 2 NADPH + 2 H+ (R00940, EC 1.5.1.3). Catalysed by dihydrofolate reductase: EXU85_21060.
- Dihydrofolate <=> Folate. Dihydrofolate + NADP+ <=> Folate + NADPH + H+ (R02236, EC 1.5.1.3). Catalysed by dihydrofolate reductase: EXU85_21060.
- Thiamine => 5-(2-Hydroxyethyl)-4-methylthiazole + 4-Amino-5-hydroxymethyl-2-methylpyrimidine. Thiamine + H2O <=> 4-Amino-5-hydroxymethyl-2-methylpyrimidine + 5-(2-Hydroxyethyl)-4-methylthiazole + H+ (R02133, EC 3.5.99.2). Catalysed by thiaminase (transcriptional activator TenA): tenA (EXU85_27075).
- 4-Amino-5-hydroxymethyl-2-methylpyrimidine => 4-Amino-2-methyl-5-(phosphooxymethyl)pyrimidine. ATP + 4-Amino-5-hydroxymethyl-2-methylpyrimidine <=> ADP + 4-Amino-2-methyl-5-(phosphooxymethyl)pyrimidine (R03471, EC 2.7.1.49). Catalysed by hydroxymethylpyrimidine/phosphomethylpyrimidine kinase: thiD.
- 5-(2-Hydroxyethyl)-4-methylthiazole => 4-Methyl-5-(2-phosphooxyethyl)thiazole. ATP + 5-(2-Hydroxyethyl)-4-methylthiazole <=> ADP + 4-Methyl-5-(2-phosphooxyethyl)thiazole (R04448, EC 2.7.1.50). Catalysed by hydroxyethylthiazole kinase: thiM (EXU85_27060).
- Enzyme N6-(dihydrolipoyl)lysine <=> Enzyme N6-(lipoyl)lysine. Enzyme N6-(dihydrolipoyl)lysine + NAD+ <=> Enzyme N6-(lipoyl)lysine + NADH + H+ (R07618, EC 1.8.1.4). Catalysed by dihydrolipoyl dehydrogenase: lpdA (EXU85_01645), lpdA (EXU85_31920).
- L-Methionine => S-Adenosyl-L-methionine. Orthophosphate + Diphosphate + S-Adenosyl-L-methionine <=> ATP + L-Methionine + H2O (R00177, EC 2.5.1.6). Catalysed by S-adenosylmethionine synthetase: EXU85_07590.
- Nicotinamide => Nicotinate. Nicotinamide + H2O <=> Nicotinate + Ammonia (R01268, EC 3.5.1.19). Catalysed by nicotinamidase/pyrazinamidase: EXU85_34200.
- Nicotinate => Nicotinate D-ribonucleotide. Nicotinate D-ribonucleotide + Diphosphate + ADP + Orthophosphate <=> Nicotinate + 5-Phospho-alpha-D-ribose 1-diphosphate + ATP + H2O + H+ (R01724, EC 6.3.4.21). Catalysed by nicotinate phosphoribosyltransferase: EXU85_08755.
- Cob(I)alamin => Cobamide coenzyme. ATP + Cob(I)alamin <=> Triphosphate + Cobamide coenzyme (R01492, EC 2.5.1.17). Catalysed by cob(I)alamin adenosyltransferase: EXU85_15255.
- 3-(4-Hydroxyphenyl)pyruvate => Homogentisate. 3-(4-Hydroxyphenyl)pyruvate + Oxygen <=> Homogentisate + CO2 (R02521, EC 1.13.11.27). Catalysed by 4-hydroxyphenylpyruvate dioxygenase: hppD (EXU85_06380).
- L-Cysteine => [Enzyme]-S-sulfanylcysteine. [Enzyme]-cysteine + L-Cysteine <=> [Enzyme]-S-sulfanylcysteine + L-Alanine (R07460, EC 2.8.1.7). Catalysed by cysteine desulfurase: EXU85_12310.
- Retinol <=> Retinal. Retinol + NADP+ <=> Retinal + NADPH + H+ (R08379, EC 1.1.1.300). Catalysed by retinol dehydrogenase 12: EXU85_29250.
- 7,8-Dihydrobiopterin => Tetrahydrobiopterin. Tetrahydrobiopterin + NADP+ <=> 7,8-Dihydrobiopterin + NADPH + H+ (R11765, EC 1.5.1.3). Catalysed by dihydrofolate reductase: EXU85_21060.
- THF-polyglutamate <=> THF-polyglutamate. ATP + THF-polyglutamate(n) + L-Glutamate <=> ADP + Orthophosphate + THF-polyglutamate(n+1) (R04241, EC 6.3.2.17). Catalysed by dihydrofolate synthase / folylpolyglutamate synthase: EXU85_16920.

Modules complete in this genome:
- Tetrahydrofolate biosynthesis, GTP => THF (M00126)
- Adenine ribonucleotide biosynthesis, IMP => ADP,ATP (M00049)
- Pyrimidine ribonucleotide biosynthesis, UMP => UDP/UTP,CDP/CTP (M00052)
- NAD biosynthesis, aspartate => quinolinate => NAD (M00115)
- Coenzyme A biosynthesis, pantothenate => CoA (M00120)
- Heme biosynthesis, plants and bacteria, glutamate => heme (M00121)
- Biotin biosynthesis, pimeloyl-ACP/CoA => biotin (M00123)
- Lipoic acid biosynthesis, plants and bacteria, octanoyl-ACP => dihydrolipoyl-E2/H (M00881)
- Molybdenum cofactor biosynthesis, GTP => molybdenum cofactor (M00880)
